Organism: Saccharomyces cerevisiae S288C
Source: YMDB

## Reactions of these enzymes among the pathway's metabolites
1. PA(14:0/14:1(9Z)) + Hydrogen Ion + Cytidine triphosphate => Pyrophosphate + CDP-DG(14:0/14:1(9Z)); enzyme: Phosphatidate cytidylyltransferase (CDS1), Phosphatidate cytidylyltransferase, mitochondrial (TAM41)
2. CDP-DG(14:0/14:1(9Z)) + Glycerol 3-phosphate => PGP(16:0/16:0) + Hydrogen Ion + Cytidine monophosphate; enzyme: CDP-diacylglycerol--glycerol-3-phosphate 3-phosphatidyltransferase (PGS1)
3. PGP(16:0/16:0) + water => phosphate + PG(16:0/16:0); enzyme: Phosphatidylglycerophosphatase GEP4, mitochondrial (GEP4)
4. PG(16:0/16:0) + CDP-DG(18:1(9Z)/20:1(11Z)) => Cytidine monophosphate + Hydrogen Ion + CL(14:0/14:1(9Z)/18:1(9Z)/20:1(11Z)); enzyme: Cardiolipin synthase (CRD1)
5. CL(14:0/14:1(9Z)/18:1(9Z)/20:1(11Z)) => 1-MLCL(0:0/14:0/14:1(9Z)/18:1(9Z)); enzyme: Cld1p (N1P9W4)
6. 2-MLCL(14:0/14:1(9Z)/18:1(9Z)/0:0) => CL(14:0/14:1(9Z)/18:1(9Z)/20:1(11Z)); enzyme: Taz1p (N1NWI7)

## Proteins
Probable 1-acyl-sn-glycerol-3-phosphate acyltransferase (SLC1, YDL052C, P33333); Glycerol-3-phosphate O-acyltransferase 1 (GPT1, YBL011W, P32784); Glycerol-3-phosphate O-acyltransferase 2 (GPT2, YKR067W, P36148); Lysophospholipid acyltransferase (ALE1, YOR175C, Q08548); CDP-diacylglycerol--glycerol-3-phosphate 3-phosphatidyltransferase (PGS1, YCL004W, P25578); Phosphatidate cytidylyltransferase (CDS1, YBR029C, P38221); Cardiolipin synthase (CRD1, YDL142C, Q07560); Lipase 5 (TGL5, YOR081C, Q12043); Lipase 4 (TGL4, YKR089C, P36165); Phosphatidylglycerophosphatase GEP4, mitochondrial (GEP4, YHR100C, P38812); Taz1p (N1NWI7); Cld1p (N1P9W4); Mitochondrial distribution and morphology protein 35 (MDM35, YKL053C-A, O60200); Mitochondrial distribution and morphology protein 10 (MDM10, YAL010C, P18409); Maintenance of mitochondrial morphology protein 1 (MMM1, YLL006W, P41800); Mitochondrial distribution and morphology protein 34 (MDM34, YGL219C, P53083); Phosphatidate cytidylyltransferase, mitochondrial (TAM41, YGR046W, P53230); Protein UPS1, mitochondrial (UPS1, YLR193C, Q05776); Lysophosphatidic acid:oleoyl-CoA acyltransferase 1 (LOA1, YPR139C, Q06508); Mitochondrial distribution and morphology protein 12 (MDM12, YOL009C, Q92328)

## Metabolites
Coenzyme A; Glycerol 3-phosphate; Pyrophosphate; LPA(16:0/0:0); Cytidine triphosphate; Palmityl-CoA; Dihydroxyacetone phosphate; Cytidine monophosphate; NADPH; NADP; hexadec-2-enoyl-CoA; palmitoyl-CoA; hydron; water; phosphate; PA(16:0/16:1(9Z)); CL(14:0/14:1(9Z)/18:1(9Z)/20:1(11Z)); 1-MLCL(0:0/14:0/14:1(9Z)/18:1(9Z)); 2-MLCL(14:0/14:1(9Z)/18:1(9Z)/0:0); CDP-DG(14:0/14:1(9Z)); CDP-DG(18:1(9Z)/20:1(11Z)); PA(14:0/14:1(9Z)); PGP(16:0/16:0); PG(16:0/16:0); Glycerone phosphate

Pathway: Cardiolipin Biosynthesis CL(14:0/14:1(9Z)/18:1(9Z)/20:1(11Z)) (PW008629)